Monobactam biosynthesis - Pseudomonas sp. CCOS 191
KEGG pathway psec00261
Organism: Pseudomonas sp. CCOS 191 (Prokaryotes > Bacteria > other Gammaproteobacteria > Pseudomonas)
Projected from a reference pathway through KEGG orthologs, so not all of it need apply to this organism.
Class: Metabolism > Biosynthesis of other secondary metabolites

Reactions
* L-4-Hydroxyphenylglycine + L-Arginine + L-Serine => Nocardicin G. 5 ATP + 3 L-4-Hydroxyphenylglycine + L-Arginine + L-Serine + H2O <=> 5 AMP + 5 Diphosphate + Nocardicin G + L-4-Hydroxyphenylglycyl-L-arginine (R10880). Catalysed by MbtH protein: CCOS191_2166.
* L-Aspartate => 4-Phospho-L-aspartate. ATP + L-Aspartate <=> ADP + 4-Phospho-L-aspartate (R00480, EC 2.7.2.4). Catalysed by aspartate kinase: lysC (CCOS191_1442).
* Sulfate => Adenylyl sulfate. ATP + Sulfate <=> Diphosphate + Adenylyl sulfate (R00529, EC 2.7.7.4). Catalysed by bifunctional enzyme CysN/CysC: cysNC (CCOS191_4425), nodQ (CCOS191_5268); sulfate adenylyltransferase subunit 2: cysD1 (CCOS191_4426), cysD2 (CCOS191_5266).
* Pyruvate + L-Aspartate 4-semialdehyde => (2S,4S)-4-Hydroxy-2,3,4,5-tetrahydrodipicolinate. L-Aspartate 4-semialdehyde + Pyruvate <=> (2S,4S)-4-Hydroxy-2,3,4,5-tetrahydrodipicolinate + H2O (R10147, EC 4.3.3.7). Catalysed by 4-hydroxy-tetrahydrodipicolinate synthase: CCOS191_3972, CCOS191_2461, dapA (CCOS191_4047).
* (2S,4S)-4-Hydroxy-2,3,4,5-tetrahydrodipicolinate => 2,3,4,5-Tetrahydrodipicolinate. 2,3,4,5-Tetrahydrodipicolinate + NAD+ + H2O <=> (2S,4S)-4-Hydroxy-2,3,4,5-tetrahydrodipicolinate + NADH + H+ (R04198, EC 1.17.1.8). Catalysed by 4-hydroxy-tetrahydrodipicolinate reductase: dapB (CCOS191_0678).
* (2S,4S)-4-Hydroxy-2,3,4,5-tetrahydrodipicolinate => 2,3,4,5-Tetrahydrodipicolinate. 2,3,4,5-Tetrahydrodipicolinate + NADP+ + H2O <=> (2S,4S)-4-Hydroxy-2,3,4,5-tetrahydrodipicolinate + NADPH + H+ (R04199, EC 1.17.1.8). Catalysed by 4-hydroxy-tetrahydrodipicolinate reductase: dapB.

Other genes on the map
* asd (CCOS191_1561): Aspartate-semialdehyde dehydrogenase [K00133; EC 1.2.1.11]
